One subsystem of AGORA2 Escherichia coli HM46, a genome-scale metabolic model of Escherichia coli HM46, version 2.01: 20 reactions and 16 genes.

1. 1-deoxy-D-xylulose 5-phosphate synthase, EC 4.1.3.37
   Glyceraldehyde 3-phosphate + H+ + Pyruvate -> CO2 + 1-deoxy-D-xylulose 5-phosphate  (cytosol)
   Genes: 1308982.3.1364.peg
   MetaNetX MNXR55306

2. 1-deoxy-D-xylulose reductoisomerase, reversible, EC 1.1.1.267
   1-deoxy-D-xylulose 5-phosphate + H+ + NADPH <-> 2-C-methyl-D-erythritol 4-phosphate + NADP+  (cytosol)
   Genes: HM46_RS00165 or WP_000811923.1
   MetaNetX MNXR1818

3. 2-C-methyl-D-erythritol 4-phosphate cytidylyltransferase, EC 2.7.7.60
   2-C-methyl-D-erythritol 4-phosphate + CTP + H+ -> 4-(cytidine 5-diphospho)-2-C-methyl-D-erythritol + Diphosphate  (cytosol)
   Genes: HM46_RS03095 or WP_000246138.1
   MetaNetX MNXR69431

4. 4-(cytidine 5-diphospho)-2-C-methyl-D-erythritol kinase, EC 2.7.1.148
   4-(cytidine 5-diphospho)-2-C-methyl-D-erythritol + ATP -> 2-phospho-4-(cytidine 5-diphospho)-2-C-methyl-D-erythritol + ADP + H+  (cytosol)
   Genes: HM46_RS08815
   MetaNetX MNXR1102

5. 2-C-methyl-D-erythritol 2,4-cyclodiphosphate synthase, EC 4.6.1.12
   2-phospho-4-(cytidine 5-diphospho)-2-C-methyl-D-erythritol -> 2-C-methyl-D-erythritol 2,4-cyclodiphosphate + CMP  (cytosol)
   Genes: WP_001219242.1 or HM46_RS03090
   MetaNetX MNXR3474

6. 2C-methyl-D-erythritol 2,4 cyclodiphosphate dehydratase, EC 1.17.7.1
   2-C-methyl-D-erythritol 2,4-cyclodiphosphate + NADH -> 1-hydroxy-2-methyl-2-(E)-butenyl 4-diphosphate + H2O + NAD+  (cytosol)
   Genes: HM46_RS11890
   MetaNetX MNXR55700

7. 1-hydroxy-2-methyl-2-(E)-butenyl 4-diphosphate reductase (dmpp), EC 1.17.1.2
   1-hydroxy-2-methyl-2-(E)-butenyl 4-diphosphate + H+ + NADH -> Dimethylallyl diphosphate + H2O + NAD+  (cytosol)
   Genes: WP_001166395.1 or HM46_RS00905
   MetaNetX MNXR68731

8. Dimethylallyl-diphosphate:aspulvinone-E dimethylallyltransferase
   Aspulvinone E + 2 Dimethylallyl diphosphate <-> Aspulvinone H + 2 Diphosphate  (cytosol)
   Genes: HM46_RS13505

9. 4-hydroxy-3-methylbut-2-enyl diphosphate reductase (NADP), reversible, EC 1.17.1.2
   1-hydroxy-2-methyl-2-(E)-butenyl 4-diphosphate + H+ + NADPH <-> Dimethylallyl diphosphate + H2O + NADP+  (cytosol)
   Genes: WP_001166395.1 or HM46_RS00905
   MetaNetX MNXR71767

10. dimethylallyl-diphosphate:leachianone-G 2-dimethylallyltransferase
   Dimethylallyl diphosphate + Leachianone G <-> Diphosphate + Sophoraflavanone G  (cytosol)
   Genes: HM46_RS12865

11. dimethylallyl-diphosphate:naringenin 8-dimethylallyltransferase
   Dimethylallyl diphosphate + Naringenin <-> Flavaprenin + Diphosphate  (cytosol)
   Genes: HM46_RS18025

12. 1-hydroxy-2-methyl-2-(E)-butenyl 4-diphosphate reductase (ipdp), EC 1.17.1.2
   1-hydroxy-2-methyl-2-(E)-butenyl 4-diphosphate + H+ + NADH -> H2O + Isopentenyl diphosphate + NAD+  (cytosol)
   Genes: WP_001166395.1 or HM46_RS00905
   MetaNetX MNXR55660

13. geranylgeranyltranstransferase, EC 2.5.1.81
   2-trans,6-trans,10-trans-geranylgeranyl diphosphate(3-) + Isopentenyl diphosphate -> all-trans-Pentaprenyl diphosphate + Diphosphate  (cytosol)
   Genes: HM46_RS05545
   MetaNetX MNXR71442

14. trans-pentaprenyltranstransferase, EC 2.5.1.90
   Isopentenyl diphosphate + all-trans-Pentaprenyl diphosphate -> all-trans-Hexaprenyl diphosphate + Diphosphate  (cytosol)
   Genes: HM46_RS05545
   MetaNetX MNXR74519

15. trans-hexaprenyltranstransferase, EC 2.5.1.30
   all-trans-Hexaprenyl diphosphate + Isopentenyl diphosphate -> all-trans-Heptaprenyl diphosphate + Diphosphate  (cytosol)
   Genes: HM46_RS05545
   MetaNetX MNXR69238

16. all-trans-Heptaprenyltransferase, EC 2.5.1.90
   all-trans-Heptaprenyl diphosphate + Isopentenyl diphosphate -> all-trans-Octaprenyl diphosphate + Diphosphate  (cytosol)
   Genes: HM46_RS05545
   MetaNetX MNXR74518

17. prenyl transferase, EC 2.5.1.30
   Farnesyl diphosphate + 4 Isopentenyl diphosphate -> all-trans-Heptaprenyl diphosphate + 4 Diphosphate  (cytosol)

18. isopentenyl-diphosphateNAD(P)+ oxidoreductase, EC 1.17.1.2
   1-hydroxy-2-methyl-2-(E)-butenyl 4-diphosphate + H+ + NADPH -> H2O + Isopentenyl diphosphate + NADP+  (cytosol)
   Genes: WP_001166395.1 or HM46_RS00905
   MetaNetX MNXR57060

19. S-prenyl-L-cysteine:oxygen oxidoreductase
   H2O + O2 + Prenyl-L-cysteine -> L-cysteine + Hydrogen peroxide + Prenal  (cytosol)
   Genes: WP_001305659.1

20. solanesyl-diphosphate:4-hydroxybenzoate nonaprenyltransferase
   4-hydroxybenzoate + all-trans-Nonaprenyl diphosphate; solanesyl diphosphate <-> Nonaprenyl-4-hydroxybenzoate + Diphosphate  (cytosol)
   Genes: HM46_RS13505

Genes: HM46_RS08815, HM46_RS13505, WP_001166395.1, HM46_RS00905, HM46_RS00165, WP_000811923.1, 1308982.3.1364.peg, HM46_RS05545, HM46_RS12865, HM46_RS11890, WP_001219242.1, HM46_RS03090, HM46_RS03095, WP_000246138.1, HM46_RS18025, WP_001305659.1

Subsystem: Terpenoid backbone biosynthesis